# Degradation of aromatic compounds - Sphingomonas sp. CL5.1
KEGG pathway spcl01220
Organism: Sphingomonas sp. CL5.1 (Prokaryotes > Bacteria > Alphaproteobacteria > Sphingomonas)
Derived from the reference map by orthology, which does not show that the pathway is active here.
Class: Pathway map

## Catechol meta-cleavage, catechol => acetyl-CoA / 4-methylcatechol => propanoyl-CoA (module M00569, partly present)
1. Catechol => 2-Hydroxymuconate semialdehyde. Reaction R00816. No gene is listed for this step.
2. 2-Hydroxymuconate semialdehyde => 2-Hydroxymuconate. 2-Hydroxymuconate semialdehyde + NAD+ + H2O <=> 2-Hydroxymuconate + NADH + H+ (R02762, EC 1.2.1.85). Catalysed by aminomuconate-semialdehyde/2-hydroxymuconate-6-semialdehyde dehydrogenase: F9288_18425.
3. 2-Hydroxymuconate <=> gamma-Oxalocrotonate (R03966, EC 5.3.2.6). Catalysed by 4-oxalocrotonate tautomerase: F9288_20500.
4. gamma-Oxalocrotonate => 2-Hydroxy-2,4-pentadienoate. gamma-Oxalocrotonate <=> 2-Hydroxy-2,4-pentadienoate + CO2 (R02602, EC 4.1.1.77). Catalysed by 2-oxo-3-hexenedioate decarboxylase: F9288_18405.
5. 2-Hydroxy-2,4-pentadienoate => 4-Hydroxy-2-oxopentanoate. 2-Hydroxy-2,4-pentadienoate + H2O <=> 4-Hydroxy-2-oxopentanoate (R02601, EC 4.2.1.80). Catalysed by 2-keto-4-pentenoate hydratase: F9288_08005, F9288_17100, F9288_18420; 2-oxopent-4-enoate/cis-2-oxohex-4-enoate hydratase: F9288_18805.
6. 4-Hydroxy-2-oxopentanoate => Pyruvate + Acetaldehyde. Acetaldehyde + Pyruvate <=> 4-Hydroxy-2-oxopentanoate (R00750, EC 4.1.3.39). Catalysed by 4-hydroxy 2-oxovalerate aldolase: dmpG (F9288_17110), dmpG (F9288_18410), dmpG (F9288_18795).
7. Acetaldehyde => Acetyl-CoA. Acetaldehyde + CoA + NAD+ <=> Acetyl-CoA + NADH + H+ (R00228, EC 1.2.1.10). Catalysed by acetaldehyde dehydrogenase: F9288_17105, F9288_18415, F9288_18800.
8. New starting compound: 4-Methylcatechol => 2-Hydroxy-5-methyl-cis,cis-muconic semialdehyde. Reaction R05295. No gene is listed for this step.
9. 2-Hydroxy-5-methyl-cis,cis-muconic semialdehyde => 2-Hydroxy-5-methyl-cis,cis-muconate. 2-Hydroxy-5-methyl-cis,cis-muconic semialdehyde + NAD+ + H2O <=> 2-Hydroxy-5-methyl-cis,cis-muconate + NADH + H+ (R05353, EC 1.2.1.85). Catalysed by aminomuconate-semialdehyde/2-hydroxymuconate-6-semialdehyde dehydrogenase: F9288_18425.
10. 2-Hydroxy-5-methyl-cis,cis-muconate <=> 2-Oxo-5-methyl-cis-muconate (R05389, EC 5.3.2.6). Catalysed by 4-oxalocrotonate tautomerase: F9288_20500.
11. 2-Oxo-5-methyl-cis-muconate => 2-Hydroxy-cis-hex-2,4-dienoate. 2-Oxo-5-methyl-cis-muconate <=> 2-Hydroxy-cis-hex-2,4-dienoate + CO2 (R05374, EC 4.1.1.77). Catalysed by 2-oxo-3-hexenedioate decarboxylase: F9288_18405.
12. 2-Hydroxy-cis-hex-2,4-dienoate => 4-Hydroxy-2-oxohexanoic acid. 2-Hydroxy-cis-hex-2,4-dienoate + H2O <=> 4-Hydroxy-2-oxohexanoic acid (R05864, EC 4.2.1.132). Catalysed by 2-oxopent-4-enoate/cis-2-oxohex-4-enoate hydratase: F9288_18805.
13. 4-Hydroxy-2-oxohexanoic acid => Pyruvate + Propanal. Reaction R05298. No gene is listed for this step.
14. Propanal => Propanoyl-CoA. Reaction R09097. No gene is listed for this step.

## Trans-cinnamate degradation, trans-cinnamate => acetyl-CoA (module M00545, partly present)
1. trans-Cinnamate => cis-3-(3-Carboxyethenyl)-3,5-cyclohexadiene-1,2-diol. trans-Cinnamate + Oxygen + NADH + H+ <=> cis-3-(3-Carboxyethenyl)-3,5-cyclohexadiene-1,2-diol + NAD+ (R06783, EC 1.14.12.19). Catalysed by 3-phenylpropionate/trans-cinnamate dioxygenase ferredoxin reductase component: F9288_04245, F9288_11825.
2. cis-3-(3-Carboxyethenyl)-3,5-cyclohexadiene-1,2-diol => trans-2,3-Dihydroxycinnamate. Reaction R06785. No gene is listed for this step.
3. From the substrate of step 1: trans-Cinnamate => trans-3-Hydroxycinnamate. Reaction R06781. No gene is listed for this step.
4. trans-3-Hydroxycinnamate => trans-2,3-Dihydroxycinnamate. trans-3-Hydroxycinnamate + Oxygen + NADH + H+ <=> trans-2,3-Dihydroxycinnamate + H2O + NAD+ (R06787, EC 1.14.13.127). Catalysed by 3-(3-hydroxy-phenyl)propionate hydroxylase: F9288_11875.
5. trans-2,3-Dihydroxycinnamate => 2-Hydroxy-6-ketononatrienedioate. trans-2,3-Dihydroxycinnamate + Oxygen <=> 2-Hydroxy-6-ketononatrienedioate (R06788, EC 1.13.11.16). Catalysed by 2,3-dihydroxyphenylpropionate 1,2-dioxygenase: F9288_11860.
6. 2-Hydroxy-6-ketononatrienedioate => 2-Hydroxy-2,4-pentadienoate. Reaction R06789. No gene is listed for this step.
7. 2-Hydroxy-2,4-pentadienoate => 4-Hydroxy-2-oxopentanoate. Reaction R02601 (F9288_08005, F9288_17100, F9288_18420, F9288_18805), as in step 5 of module M00569.
8. 4-Hydroxy-2-oxopentanoate => Acetaldehyde. Reaction R00750 (dmpG), as in step 6 of module M00569.
9. Acetaldehyde => Acetyl-CoA. Reaction R00228 (F9288_17105, F9288_18415, F9288_18800), as in step 7 of module M00569.

## Homoprotocatechuate degradation, homoprotocatechuate => 2-oxohept-3-enedioate (module M00533, partly present)
1. 3,4-Dihydroxyphenylacetate => 2-Hydroxy-5-carboxymethylmuconate semialdehyde. Reaction R03303. No gene is listed for this step.
2. 2-Hydroxy-5-carboxymethylmuconate semialdehyde => 5-Carboxymethyl-2-hydroxymuconate. 2-Hydroxy-5-carboxymethylmuconate semialdehyde + NAD+ + H2O <=> 5-Carboxymethyl-2-hydroxymuconate + NADH + H+ (R04418, EC 1.1.1.312, 1.2.1.60). Catalysed by 5-carboxymethyl-2-hydroxymuconic-semialdehyde dehydrogenase: hpaE (F9288_08640); 2-hydroxy-4-carboxymuconate semialdehyde hemiacetal dehydrogenase: F9288_07890.
3. 5-Carboxymethyl-2-hydroxymuconate <=> 5-Carboxy-2-oxohept-3-enedioate (R04379, EC 5.3.3.10). Catalysed by 5-carboxymethyl-2-hydroxymuconate isomerase: F9288_08615.
4. 5-Carboxy-2-oxohept-3-enedioate => 2-Hydroxyhepta-2,4-dienedioate. 5-Carboxy-2-oxohept-3-enedioate <=> 2-Hydroxyhepta-2,4-dienedioate + CO2 (R04380, EC 4.1.1.68). Catalysed by 5-oxopent-3-ene-1,2,5-tricarboxylate decarboxylase / 2-hydroxyhepta-2,4-diene-1,7-dioate isomerase: F9288_08630, F9288_08635.
5. 2-Hydroxyhepta-2,4-dienedioate => 2-Oxohept-3-enedioate. 2-Oxohept-3-enedioate <=> 2-Hydroxyhepta-2,4-dienedioate (R04134, EC 5.3.3.-). Catalysed by 5-oxopent-3-ene-1,2,5-tricarboxylate decarboxylase / 2-hydroxyhepta-2,4-diene-1,7-dioate isomerase: F9288_08630, F9288_08635.

## Phthalate degradation, phthalate => protocatechuate (module M00623, partly present)
1. Phthalate => cis-4,5-Dihydroxycyclohexa-1(6),2-diene-1,2-dicarboxylate. Phthalate + Oxygen + NADH + H+ <=> cis-4,5-Dihydroxycyclohexa-1(6),2-diene-1,2-dicarboxylate + NAD+ (R03630, EC 1.14.12.7). Catalysed by phthalate 4,5-dioxygenase: F9288_01860.
2. cis-4,5-Dihydroxycyclohexa-1(6),2-diene-1,2-dicarboxylate => 4,5-Dihydroxyphthalate. cis-4,5-Dihydroxycyclohexa-1(6),2-diene-1,2-dicarboxylate + NAD+ <=> 4,5-Dihydroxyphthalate + NADH + H+ (R05275, EC 1.3.1.64). Catalysed by phthalate 4,5-cis-dihydrodiol dehydrogenase: F9288_01865.
3. 4,5-Dihydroxyphthalate => 3,4-Dihydroxybenzoate. 4,5-Dihydroxyphthalate <=> 3,4-Dihydroxybenzoate + CO2 (R01635, EC 4.1.1.55). Catalysed by 4,5-dihydroxyphthalate decarboxylase: F9288_01870.

## Further reactions
  2-Oxo-2,3-dihydrofuran-5-acetate => 3-Oxoadipate. 2-Oxo-2,3-dihydrofuran-5-acetate + H2O <=> 3-Oxoadipate (R02991, EC 3.1.1.24). Catalysed by 3-oxoadipate enol-lactonase / 4-carboxymuconolactone decarboxylase: pcaD (F9288_01400).
  4-Isopropylbenzaldehyde => p-Cumate. 4-Isopropylbenzaldehyde + NAD+ + H2O <=> p-Cumate + NADH + H+ (R05235, EC 1.2.1.29). Catalysed by p-cumic aldehyde dehydrogenase: F9288_17255.
  2-Oxocyclohexane-1-carbonyl-CoA => Pimeloyl-CoA. 2-Oxocyclohexane-1-carbonyl-CoA + H2O <=> Pimeloyl-CoA (R05592, EC 3.1.2.-). Catalysed by 2-ketocyclohexanecarboxyl-CoA hydrolase: F9288_13780.
  3,4-Dihydroxybenzoate => 3-Carboxy-cis,cis-muconate. 3,4-Dihydroxybenzoate + Oxygen <=> 3-Carboxy-cis,cis-muconate (R01631, EC 1.13.11.3). Catalysed by protocatechuate 3,4-dioxygenase, alpha subunit: pcaG (F9288_01410); protocatechuate 3,4-dioxygenase, beta subunit: pcaH (F9288_01415).
  3-Carboxy-cis,cis-muconate => 2-Carboxy-2,5-dihydro-5-oxofuran-2-acetate. 2-Carboxy-2,5-dihydro-5-oxofuran-2-acetate <=> 3-Carboxy-cis,cis-muconate (R03307, EC 5.5.1.2). Catalysed by 3-carboxy-cis,cis-muconate cycloisomerase: F9288_01405.
  2-Carboxy-2,5-dihydro-5-oxofuran-2-acetate => 2-Oxo-2,3-dihydrofuran-5-acetate. 2-Carboxy-2,5-dihydro-5-oxofuran-2-acetate <=> 2-Oxo-2,3-dihydrofuran-5-acetate + CO2 (R03470, EC 4.1.1.44). Catalysed by 4-carboxymuconolactone decarboxylase: F9288_00455, F9288_08050, F9288_12800, F9288_14045; 3-oxoadipate enol-lactonase / 4-carboxymuconolactone decarboxylase: pcaD.
  2-Hydroxy-5-carboxymethylmuconate semialdehyde => 5-Carboxymethyl-2-hydroxymuconate. 2-Hydroxy-5-carboxymethylmuconate semialdehyde + NADP+ + H2O <=> 5-Carboxymethyl-2-hydroxymuconate + NADPH + H+ (R04419, EC 1.1.1.312). Catalysed by 2-hydroxy-4-carboxymuconate semialdehyde hemiacetal dehydrogenase: F9288_07890.
  Phenol => 4-Hydroxybenzoate. 4-Hydroxybenzoate <=> Phenol + CO2 (R01238, EC 4.1.1.61). Catalysed by flavin prenyltransferase: F9288_13535.
  Cyclohexanol => Cyclohexanone. Cyclohexanone + NADH + H+ <=> Cyclohexanol + NAD+ (R02229, EC 1.1.1.163). Catalysed by cyclopentanol dehydrogenase: F9288_06095.
  Cyclohexanone => epsilon-Caprolactone. Cyclohexanone + Oxygen + NADPH + H+ <=> epsilon-Caprolactone + NADP+ + H2O (R02231, EC 1.14.13.22). Catalysed by cyclohexanone monooxygenase: F9288_06100.
  epsilon-Caprolactone => 6-Hydroxyhexanoic acid. epsilon-Caprolactone + H2O <=> 6-Hydroxyhexanoic acid (R03751, EC 3.1.1.17, 3.1.1.83). Catalysed by gluconolactonase: F9288_07475; epsilon-lactone hydrolase: F9288_06105.
  3,4-Dihydroxy-9,10-secoandrosta-1,3,5(10)-triene-9,17-dione => 3-Hydroxy-5,9,17-trioxo-4,5:9,10-disecoandrosta-1(10),2-dien-4-oate. 3,4-Dihydroxy-9,10-secoandrosta-1,3,5(10)-triene-9,17-dione + Oxygen <=> 3-Hydroxy-5,9,17-trioxo-4,5:9,10-disecoandrosta-1(10),2-dien-4-oate (R04597, EC 1.13.11.25). Catalysed by 3,4-dihydroxy-9,10-secoandrosta-1,3,5(10)-triene-9,17-dione 4,5-dioxygenase: F9288_18825.
  3-Hydroxy-5,9,17-trioxo-4,5:9,10-disecoandrosta-1(10),2-dien-4-oate => 3-[(3aS,4S,7aS)-7a-Methyl-1,5-dioxo-octahydro-1H-inden-4-yl]propanoate. 3-Hydroxy-5,9,17-trioxo-4,5:9,10-disecoandrosta-1(10),2-dien-4-oate + H2O <=> 3-[(3aS,4S,7aS)-7a-Methyl-1,5-dioxo-octahydro-1H-inden-4-yl]propanoate + (2Z,4Z)-2-Hydroxyhexa-2,4-dienoate (R09883, EC 3.7.1.17). Catalysed by 4,5:9,10-diseco-3-hydroxy-5,9,17-trioxoandrosta-1(10),2-diene-4-oate hydrolase: F9288_18810.
  (4R,7R)-4-Isopropenyl-7-methyl-2-oxo-oxepanone => (3R)-6-Hydroxy-3-isopropenyl-heptanoate. (4R,7R)-4-Isopropenyl-7-methyl-2-oxo-oxepanone + H2O <=> (3R)-6-Hydroxy-3-isopropenyl-heptanoate (R06390, EC 3.1.1.83). Catalysed by epsilon-lactone hydrolase: F9288_06105.
  3-(3-Hydroxyphenyl)propanoic acid => 3-(2,3-Dihydroxyphenyl)propanoate. 3-(3-Hydroxyphenyl)propanoic acid + Oxygen + NADH + H+ <=> 3-(2,3-Dihydroxyphenyl)propanoate + H2O + NAD+ (R06786, EC 1.14.13.127). Catalysed by 3-(3-hydroxy-phenyl)propionate hydroxylase: F9288_11875.
  3-(2,3-Dihydroxyphenyl)propanoate => 2-Hydroxy-6-oxonona-2,4-diene-1,9-dioate. 3-(2,3-Dihydroxyphenyl)propanoate + Oxygen <=> 2-Hydroxy-6-oxonona-2,4-diene-1,9-dioate (R04376, EC 1.13.11.16). Catalysed by 2,3-dihydroxyphenylpropionate 1,2-dioxygenase: F9288_11860.
  Phenylpropanoate => cis-3-(Carboxy-ethyl)-3,5-cyclo-hexadiene-1,2-diol. Phenylpropanoate + Oxygen + NADH + H+ <=> cis-3-(Carboxy-ethyl)-3,5-cyclo-hexadiene-1,2-diol + NAD+ (R06782, EC 1.14.12.19). Catalysed by 3-phenylpropionate/trans-cinnamate dioxygenase ferredoxin reductase component: F9288_04245, F9288_11825.
  1-Hydroxymethylnaphthalene => 1-Naphthaldehyde. 1-Hydroxymethylnaphthalene + NAD+ <=> 1-Naphthaldehyde + NADH + H+ (R06917, EC 1.1.1.1). Catalysed by S-(hydroxymethyl)glutathione dehydrogenase / alcohol dehydrogenase: F9288_04240, F9288_19385; alcohol dehydrogenase, propanol-preferring: F9288_06085.
  (2-Naphthyl)methanol => 2-Naphthaldehyde. (2-Naphthyl)methanol + NAD+ <=> 2-Naphthaldehyde + NADH + H+ (R06927, EC 1.1.1.1). Catalysed by S-(hydroxymethyl)glutathione dehydrogenase / alcohol dehydrogenase: F9288_04240, F9288_19385; alcohol dehydrogenase, propanol-preferring: F9288_06085.
